One subsystem of SRR9222392.asm1 (Gibbons-Lab/2021_microbiome_course_data), a genome-scale metabolic model of an organism or community that the file does not name: 6 reactions and 3 genes.
The model file names no subsystems; reactions are grouped by the subsystem or pathway that their identifiers have in BiGG, VMH, KEGG or MetaCyc, so a group may be only a fragment of its pathway.

reaction | equation | compartment | EC | gene rule | PMID
HMEDS | 2-C-methyl-D-erythritol 2,4-cyclodiphosphate + 2 Reduced ferredoxin → 2 Oxidized ferredoxin + H2O + Hmbpp c | cytosol | - | k79_697_59 | -
HMEDR | 2 H+ + Hmbpp c + NADH → H2O + Isopentenyl diphosphate + NAD+ | cytosol | - | - | -
Decaprenyl synthase | Farnesyl diphosphate + 7 Isopentenyl diphosphate → All trans Decaprenyl diphosphate + 7 Diphosphate | cytosol | 2.5.1.91 | k79_695_19 or k79_719_75 | -
Undecaprenyl-diphosphate synthase | All trans Decaprenyl diphosphate + Isopentenyl diphosphate + H+ → Diphosphate + Undecaprenyl diphosphate | cytosol | - | k79_695_19 | -
IPDPUDCT | Geranylgeranyl diphosphate + 7 Isopentenyl diphosphate + H+ → 7 Diphosphate + Undecaprenyl diphosphate | cytosol | - | k79_695_19 | -
2C-methyl-D-erythritol 2,4 cyclodiphosphate dehydratase | 2-C-methyl-D-erythritol 2,4-cyclodiphosphate + H+ → 1-hydroxy-2-methyl-2-(E)-butenyl 4-diphosphate + H2O | cytosol | - | k79_697_59 | -

Subsystem: Polyprenyl Metabolism